Rhodobacter_CACIA_14H1_SEED_model (rtsantos3/RiceMM): genome-scale metabolic model of an organism or community that the file does not name
File kb|g.220339.fbamdl0.sbml in the GitHub repository rtsantos3/RiceMM.

The model has 1075 reactions, 1120 metabolites and 953 genes. Metabolites by compartment: cytosol_0 978, extracellular_0 142.
The model file names no subsystems; reactions are grouped by the subsystem or pathway that their identifiers have in BiGG, VMH, KEGG or MetaCyc, so a group may be only a fragment of its pathway.

Subsystems (reactions, genes):
- Reactions with no subsystem: 309, 251
- Transport: 82, 176
- Exchange and demand reactions: 73, 0
- Purine metabolism: 56, 47
- Pyrimidine metabolism: 41, 38
- Glycine, serine and threonine metabolism: 29, 53
- Porphyrin and chlorophyll metabolism: 27, 26
- Fatty acid biosynthesis: 25, 16
- Arginine and proline metabolism: 23, 41
- Glycolysis / Gluconeogenesis: 19, 43
- Phenylalanine, tyrosine and tryptophan biosynthesis: 18, 17
- Fatty acid elongation: 18, 12
- Pentose phosphate pathway: 18, 21
- Valine, leucine and isoleucine degradation: 17, 24
- Histidine metabolism: 15, 25
- Terpenoid backbone biosynthesis: 13, 8
- Folate biosynthesis: 13, 18
- Glyoxylate and dicarboxylate metabolism: 13, 18
- Alanine, aspartate and glutamate metabolism: 11, 30
- Cysteine and methionine metabolism: 11, 14
- Fructose and mannose metabolism: 11, 15
- Galactose metabolism: 10, 10
- Amino sugar and nucleotide sugar metabolism: 9, 11
- Nicotinate and nicotinamide metabolism: 9, 8
- Lipopolysaccharide biosynthesis: 8, 7
- Citrate cycle (TCA cycle): 8, 9
- Lysine biosynthesis: 8, 7
- One carbon pool by folate: 8, 8
- Vitamin B6 metabolism: 8, 11
- Benzoate degradation: 7, 10
- Streptomycin biosynthesis: 7, 11
- Valine, leucine and isoleucine biosynthesis: 7, 7
- Pantothenate and CoA biosynthesis: 7, 7
- Riboflavin metabolism: 7, 6
- Pentose and glucuronate interconversions: 6, 10
- Starch and sucrose metabolism: 6, 6
- Ubiquinone and other terpenoid-quinone biosynthesis: 6, 7
- Pyruvate metabolism: 6, 10
- Inositol phosphate metabolism: 6, 6
- Peptidoglycan biosynthesis: 6, 6
- Thiamine metabolism: 5, 6
- Glycerophospholipid metabolism: 5, 3
- Propanoate metabolism: 5, 6
- Glutathione metabolism: 5, 9
- Glycerolipid metabolism: 4, 16
- Naphthalene degradation: 4, 3
- Fatty Acid Degradation: 4, 12
- Lysine degradation: 3, 3
- L-idonate degradation: 3, 2
- Carotenoid biosynthesis: 3, 1
- D-Glutamine and D-glutamate metabolism: 3, 3
- beta-Alanine metabolism: 3, 4
- D-Alanine metabolism: 3, 3
- Nitrogen metabolism: 3, 2
- Synthesis and degradation of ketone bodies: 2, 3
- Methane metabolism: 2, 4
- Phenylalanine metabolism: 2, 7
- Butanoate metabolism: 2, 2
- Carbon fixation in photosynthetic organisms: 2, 6
- Sulfur metabolism: 2, 2
- aerobic respiration I (cytochrome c): 2, 6
- glycerol-3-phosphate to cytochrome bo oxidase electron transfer: 2, 1
- Taurine and hypotaurine metabolism: 1, 1
- Polycyclic aromatic hydrocarbon degradation: 1, 2
- pentose phosphate pathway (oxidative branch) I: 1, 2
- superoxide radicals degradation: 1, 1
- Aminobenzoate degradation: 1, 10
- superpathway of chorismate metabolism: 1, 1
- Dioxin degradation: 1, 2
- ophiobolin F biosynthesis: 1, 2
- catechol degradation to beta-ketoadipate: 1, 1
- superpathway of (Kdo)2-lipid A biosynthesis: 1, 1
- superpathway of phospholipid biosynthesis I (bacteria): 1, 2
- glycerol degradation V: 1, 1
- Ascorbate and aldarate metabolism: 1, 1
- ATP biosynthesis: 1, 7
- Biotin metabolism: 1, 1
- Cyanoamino acid metabolism: 1, 1
- superpathway of histidine, purine, and pyrimidine biosynthesis: 1, 1
- choline-O-sulfate degradation: 1, 1
- rubber biosynthesis: 1, 1
- Carbon fixation pathways in prokaryotes: 1, 5
- (aminomethyl)phosphonate degradation: 1, 1
- acetoin degradation: 1, 1
- Tryptophan metabolism: 1, 1
- aminopropanol phosphate biosynthesis II: 1, 0
- Tropane, piperidine and pyridine alkaloid biosynthesis: 1, 0

Biomass reaction GramNegativeBiomass auto biomass: 0.010648 Dianteisoheptadecanoylphosphatidylglycerol + 0.00309647 FAD + 0.00309647 2-Demethylmenaquinone 8 + 0.241799 L-Isoleucine + 0.50987 Glycine + 0.010648 Diisoheptadecanoylphosphatidylethanolamine + 0.00309647 NADP + 0.427934 L-Alanine + Protein biosynthesis + 0.0761465 L-Cysteine + 0.010648 Diisoheptadecanoylphosphatidylglycerol + 0.00309647 Zn2+ + 0.0250106 core oligosaccharide lipid A + 35.5403 H2O + 0.127801 L-Methionine + 0.154519 L-Phenylalanine + 0.0213435 dGTP + 0.0250106 Peptidoglycan polymer (n subunits) + 0.120677 L-Tyrosine + 0.00309647 CoA + 0.010648 Dianteisoheptadecanoylphosphatidylethanolamine + 0.00309647 Siroheme + 0.135407 GTP + 0.00309647 Cl- + 0.00309647 5-Methyltetrahydrofolate + 0.184355 L-Proline + 0.0908319 UTP + 0.00309647 Tetrahydrofolate + 0.00309647 Cu2+ + 0.352233 L-Valine + 0.010648 Stearoylcardiolipin (B. subtilis) + 0.00309647 10-Formyltetrahydrofolate + 0.375389 L-Leucine + 0.00309647 Spermidine + 0.00309647 Mn2+ + 0.00309647 Mg + 0.200831 L-Aspartate + 0.211073 L-Threonine + 0.285438 L-Lysine + 0.00309647 Putrescine + 0.00309647 Sulfate + 0.010648 Phosphatidylglycerol dioctadecanoyl + 0.010648 Isoheptadecanoylcardiolipin (B. subtilis) + 0.0792636 L-Histidine + 0.0472019 L-Tryptophan + RNA transcription + 0.00309647 TPP + 0.200831 L-Asparagine + 0.0250106 Bactoprenyl diphosphate + 0.179456 L-Serine + 0.219088 L-Glutamine + DNA replication + 0.00309647 Riboflavin + 0.00309647 Ca2+ + 0.0213435 dCTP + 0.00309647 Fe2+ + 0.010648 Anteisoheptadecanoylcardiolipin (B. subtilis) + 0.00309647 GSH + 0.00309647 Pyridoxal phosphate + 0.00309647 NAD + 0.00309647 Calomide + 0.00309647 Menaquinone 8 + 0.0106923 TTP + 0.00309647 Co2+ + 0.00309647 K+ + 0.0106923 dATP + 0.00309647 Ubiquinone-8 + 40.1102 ATP + 0.00309647 fe3 + 0.00309647 ACP + 0.00309647 S-Adenosyl-L-methionine + 0.0841036 CTP + 0.010648 phosphatidylethanolamine dioctadecanoyl + 0.246697 L-Arginine + 0.00309647 Heme + 0.219088 L-Glutamate => 40 ADP + 0.0250106 Peptidoglycan polymer (n-1 subunits) + 0.00309647 Dimethylbenzimidazole + 40 H+ + 0.00309647 Cobinamide + 0.00309647 apo-ACP + Biomass + 0.48459 PPi + 39.9969 Phosphate